A KEGG organism pathway
Organism: Escherichia coli O7:K1 IAI39 (ExPEC) (Prokaryotes > Bacteria > Enterobacteria > Escherichia)
Projected from a reference pathway through KEGG orthologs, so not all of it need apply to this organism.

Reactions
- Malonyl-CoA + Acyl-carrier protein => Malonyl-[acyl-carrier protein]. Malonyl-CoA + Acyl-carrier protein <=> CoA + Malonyl-[acyl-carrier protein] (R01626, EC 2.3.1.39). Catalysed by [acyl-carrier-protein] S-malonyltransferase: fabD (ECIAI39_2069).
- Apo-[acyl-carrier protein] => Acyl-carrier protein. CoA + Apo-[acyl-carrier protein] <=> Adenosine 3',5'-bisphosphate + Acyl-carrier protein (R01625, EC 2.7.8.7). Catalysed by holo-[acyl-carrier protein] synthase: acpS (ECIAI39_2768); enterobactin synthetase component D / holo-[acyl-carrier protein] synthase: entD (ECIAI39_0557).

Other genes on the map
- acpP (ECIAI39_2067): acyl carrier protein (ACP) [K02078]
- ECIAI39_3472: conserved hypothetical protein [K02078]

The pathway described above: Mycolic acid biosynthesis - Escherichia coli O7:K1 IAI39 (ExPEC)
KEGG pathway ect00074
Class: Metabolism > Lipid metabolism
